One subsystem of Path2Models BMID000000142151, a genome-scale metabolic model of Treponema pallidum subsp. pallidum (strain Chicago): 1 reaction and 1 gene.
The model assigns no subsystems; reactions are grouped by the KEGG pathway of their KEGG reaction, so a group may be only a fragment of its pathway. Arrows are two-way because the pipeline did not curate directions.

1. sedoheptulose-7-phosphate:D-glyceraldehyde-3-phosphate glycolaldehydetransferase, EC 2.2.1.-, 2.2.1.1
   sedoheptulose 7-phosphate(2-) + 1-deoxy-1-imino-D-erythrose 4-phosphate <=> 3-amino-3-deoxy-D-fructose 6-phosphate + D-ribose 5-phosphate  (intracellular)
   Genes: TPChic_0560

Subsystem: Biosynthesis of ansamycins